Aminosugar metabolism in Odoribacter splanchnicus 1651/6, DSM 20712
Subsystem of AGORA 1.03 Odoribacter splanchnicus 1651/6, DSM 20712, a genome-scale metabolic model of Odoribacter splanchnicus 1651/6, DSM 20712. It holds 11 reactions and 21 genes.

- N,N-diacetylchitobiose + Water <=> 2 N-acetyl-D-glucosamine in the cytosol. Hexosaminidase (EC 3.2.1.52), encoded by 709991.5.peg.252 or 709991.5.peg.2613 or 709991.5.peg.3450 or 709991.5.peg.357 or 709991.5.peg.2612.
- N-Acetyl-D-glucosamine 1-phosphate + proton + UTP => Diphosphate + UDP-N-acetyl-alpha-D-glucosamine(2-) in the cytosol. UDP-N-Acetylglucosamine Diphosphorylase (EC 2.7.7.23), no gene assigned.
- UDP-N-acetyl-alpha-D-glucosamine(2-) <=> UDP-N-acetyl-D-mannosamine in the cytosol. UDP-N-acetylglucosamine 2-epimerase (EC 5.1.3.14), encoded by 709991.5.peg.3216 or 709991.5.peg.2671 or 709991.5.peg.979 or 709991.5.peg.985 or 709991.5.peg.988.
- Water + UDP-N-acetyl-alpha-D-glucosamine(2-) <=> N-acetyl-D-mannosamine + proton + UDP in the cytosol. UDP-N-acetyl-D-glucosamine 2-epimerase (Hydrolysis) (EC 3.2.1.183, 5.1.3.14, 5.1.3.7), encoded by 709991.5.peg.3216 or 709991.5.peg.2671 or 709991.5.peg.979 or 709991.5.peg.985 or 709991.5.peg.988.
- N-acetyl-D-mannosamine + Water + Phosphoenolpyruvate => N-acetylneuraminate + hydrogenphosphate in the cytosol. N-acetylneuraminate synthase, encoded by 709991.5.peg.124.
- N-acetylneuraminate + CTP => CMP-N-acetyl-beta-neuraminate(2-) + Diphosphate in the cytosol. CMP Sialic Acid Synthase, encoded by 709991.5.peg.120 or 709991.5.peg.121.
- UDP-N-acetyl-alpha-D-glucosamine(2-) <=> UDP-N-acetyl-D-galactosamine(2-) in the cytosol. UDP-N-Acetylglucosamine 4-Epimerase (EC 5.1.3.2, 5.1.3.7), encoded by 709991.5.peg.3341 or 709991.5.peg.3798 or 709991.5.peg.3203.
- (R)-3-Hydroxytetradecanoyl-[acyl-carrier protein] + UDP-N-acetyl-alpha-D-glucosamine(2-) <=> acyl carrier protein + UDP-3-O-(3-hydroxytetradecanoyl)-N-acetylglucosamine in the cytosol. UDP-N-acetylglucosamine acyltransferase (EC 2.3.1.129), encoded by 709991.5.peg.578 or 709991.5.peg.2028.
- Phosphoenolpyruvate + UDP-N-acetyl-alpha-D-glucosamine(2-) <=> hydrogenphosphate + UDP-N-acetyl-3-O-(1-carboxyvinyl)-D-glucosamine in the cytosol. UDP-N-acetylglucosamine 1-carboxyvinyltransferase (EC 2.5.1.7), encoded by 709991.5.peg.3307.
- D-Glucosamine 6-phosphate + Water => D-Fructose 6-phosphate + Ammonium in the cytosol. Glucosamine-6-Phosphate Deaminase (EC 3.5.99.6), encoded by 709991.5.peg.2415.
- D-Fructose 6-phosphate + L-glutamine => D-Glucosamine 6-phosphate + L-glutamate(1-) in the cytosol. Glutamine-Fructose-6-Phosphate Transaminase (EC 2.6.1.16), encoded by 709991.5.peg.656.

Genes: 709991.5.peg.124, 709991.5.peg.252, 709991.5.peg.2613, 709991.5.peg.3450, 709991.5.peg.357, 709991.5.peg.2612, 709991.5.peg.120, 709991.5.peg.121, 709991.5.peg.2415, 709991.5.peg.656, 709991.5.peg.3216, 709991.5.peg.2671, 709991.5.peg.979, 709991.5.peg.985, 709991.5.peg.988, 709991.5.peg.3341, 709991.5.peg.3798, 709991.5.peg.3203, 709991.5.peg.578, 709991.5.peg.2028, 709991.5.peg.3307